Model Exported from COBRA Toolbox (emilpaulitz/PCM): MetaCyc:vitamin E biosynthesis (tocopherols)
Organism: an organism or community that the file does not name
12 reactions and 5 genes.

1. 4-hydroxyphenylpyruvate:oxygen oxidoreductase (hydroxylating,decarboxylating); 1.13.11.27
   O2, oxygen + 3-(4-Hydroxyphenyl)pyruvate + 7.53333 prot_P93836 -> Homogentisate + CO2, carbon dioxide  (chloroplast)
   Genes: At1g06570

2. phytyl-diphosphate:homogentisate phytyltransferase (decarboxylating), EC 2.5.1.115
   Homogentisate + [PR010401] Phytyl_diphosphate + 5.83112 prot_Q8VWJ1 -> Diphosphate, Pyrophosphate + 2-Methyl-6-phytylquinol + CO2, carbon dioxide  (chloroplast)
   Genes: At2g18950
   Note: Imported from aragem model, gpr from Uniprot

3. S-adenosyl-L-methionine:2-methyl-6-phytyl-1,4-benzoquinol C3-methyltransferase, EC 2.1.1.295
   2-Methyl-6-phytylquinol + S-Adenosylmethionine + 0.150496 prot_Q9LY74 -> H+, proton + 2,3-Dimethyl-5-phytylquinol + Adenosylhomocysteine  (chloroplast)
   Genes: At3g63410

4. S-adenosyl-L-methionine:2-methyl-6-phytyl-1,4-benzoquinol C3-methyltransferase (reversible), EC 2.1.1.295
   H+, proton + 2,3-Dimethyl-5-phytylquinol + Adenosylhomocysteine + 0.194986 prot_Q9LY74 -> 2-Methyl-6-phytylquinol + S-Adenosylmethionine  (chloroplast)
   Genes: At3g63410

5. delta-tocopherol lyase (decyclizing), EC 5.5.1.24
   2-Methyl-6-phytylquinol + 0.625611 prot_Q94FY7 -> delta-Tocopherol  (chloroplast)
   Genes: At4g32770

6. delta-tocopherol lyase (decyclizing) (reversible), EC 5.5.1.24
   delta-Tocopherol + 0.754851 prot_Q94FY7 -> 2-Methyl-6-phytylquinol  (chloroplast)
   Genes: At4g32770

7. S-adenosyl-L-methionine:delta-tocopherol 5-O-methyltransferase, EC 2.1.1.95
   delta-Tocopherol + S-Adenosylmethionine + 352546 prot_Q9ZSK1 -> H+, proton + beta-Tocopherol + Adenosylhomocysteine  (chloroplast)
   Genes: At1g64970
   Note: Imported from aragem model, gpr from Uniprot

8. (reversible)
   H+, proton + alpha-Tocopherol + Adenosylhomocysteine + 0.44804 prot_standard -> beta-Tocopherol + S-Adenosylmethionine  (chloroplast)
   Note: Enzyme not yet characterized but beta-tocopherol can be produced and alpha-tocopherol is the most active vitamin E

9. rxn07339
   beta-Tocopherol + S-Adenosylmethionine + 0.44804 prot_standard -> H+, proton + alpha-Tocopherol + Adenosylhomocysteine  (chloroplast)
   Note: Enzyme not yet characterized but beta-tocopherol can be produced and alpha-tocopherol is the most active vitamin E

10. S-adenosyl-L-methionine:gamma-tocopherol 5-O-methyltransferase, EC 2.1.1.95
   gamma-Tocopherol + S-Adenosylmethionine + 3525.46 prot_Q9ZSK1 -> H+, proton + alpha-Tocopherol + Adenosylhomocysteine  (chloroplast)
   Genes: At1g64970
   Note: Imported from aragem model, gpr from Uniprot

11. gamma-tocopherol lyase (decyclizing), EC 5.5.1.24
   2,3-Dimethyl-5-phytylquinol + 0.506237 prot_Q94FY7 -> gamma-Tocopherol  (chloroplast)
   Genes: At4g32770

12. gamma-tocopherol lyase (decyclizing) (reversible), EC 5.5.1.24
   gamma-Tocopherol + 0.677927 prot_Q94FY7 -> 2,3-Dimethyl-5-phytylquinol  (chloroplast)
   Genes: At4g32770